AGORA 1.03 Enterococcus saccharolyticus DSM8903: Heme synthesis
Organism: Enterococcus saccharolyticus DSM8903
5 reactions and 5 genes.

reaction | equation | compartment | EC | gene rule | PMID
Coproporphyrinogen Oxidase (O2 Required) | Coproporphyrinogen III + 2 H+ + O2 → 2 CO2 + 2 H2O + Protoporphyrinogen IX | cytosol | 1.3.3.3 | g.1031.peg.1884 | -
glutamate-1-semialdehyde aminotransferase | L-Glutamate 1-semialdehyde ⇌ 5-Amino-4-oxopentanoate | cytosol | 5.4.3.8 | g.1031.peg.726 | -
Porphobilinogen Synthase | 2 5-Amino-4-oxopentanoate → 2 H2O + H+ + Porphobilinogen | cytosol | 4.2.1.24 | g.1031.peg.610 | -
Hydroxymethylbilane Synthase | H2O + 4 Porphobilinogen → Hydroxymethylbilane + 4 Ammonium | cytosol | 2.5.1.61, 4.3.1.8 | g.1031.peg.639 | -
Uroporphyrinogen-Iii Synthase | Hydroxymethylbilane → H2O + Uroporphyrinogen III | cytosol | 4.2.1.75 | g.1031.peg.646 | -